One subsystem of EMBL GEMs Cryptobacterium curtum DSM 15641, a genome-scale metabolic model of Cryptobacterium curtum DSM 15641: 64 reactions and 17 genes.
The model file names no subsystems; reactions are grouped by the subsystem or pathway that their identifiers have in BiGG, VMH, KEGG or MetaCyc, so a group may be only a fragment of its pathway.

- 1,2-Diacyl-sn-glycerol (dioctadecanoyl, n-C18:0) [periplasm] → 1,2-Diacyl-sn-glycerol (dioctadecanoyl, n-C18:0) [cytosol]. 1,2 diacylglycerol transport via flipping (periplasm to cytoplasm, n-C18:0), no gene assigned.
- 2-dodecanoyl-sn-glycerol 3-phosphate [periplasm] → 2-dodecanoyl-sn-glycerol 3-phosphate [cytosol]. 2-Acyl-sn-glycero-3-phosphatidate (n-C12:0) transporter via facilitated diffusion (periplasm), no gene assigned.
- 2-tetradecanoyl-sn-glycerol 3-phosphate [periplasm] → 2-tetradecanoyl-sn-glycerol 3-phosphate [cytosol]. 2-Acyl-sn-glycero-3-phosphatidate (n-C14:0) transporter via facilitated diffusion (periplasm), no gene assigned.
- 2-hexadecanoyl-sn-glycerol 3-phosphate [periplasm] → 2-hexadecanoyl-sn-glycerol 3-phosphate [cytosol]. 2-Acyl-sn-glycero-3-phosphatidate (n-C16:0) transporter via facilitated diffusion (periplasm), no gene assigned.
- 2-hexadec-9-enoyl-sn-glycerol 3-phosphate [periplasm] → 2-hexadec-9-enoyl-sn-glycerol 3-phosphate [cytosol]. 2-Acyl-sn-glycero-3-phosphatidate (n-C16:1) transporter via facilitated diffusion (periplasm), no gene assigned.
- 2-octadec-11-enoyl-sn-glycerol 3-phosphate [periplasm] → 2-octadec-11-enoyl-sn-glycerol 3-phosphate [cytosol]. 2-Acyl-sn-glycero-3-phosphatidate (n-C18:1) transporter via facilitated diffusion (periplasm), no gene assigned.
- 2-Acyl-sn-glycero-3-phosphoethanolamine (n-C12:0) [periplasm] → 2-Acyl-sn-glycero-3-phosphoethanolamine (n-C12:0) [cytosol]. 2-Acyl-sn-glycero-3-phosphoethanolamine (n-C12:0) transporter via facilitated diffusion (periplasm), no gene assigned.
- 2-Acyl-sn-glycero-3-phosphoethanolamine (n-C14:0) [periplasm] → 2-Acyl-sn-glycero-3-phosphoethanolamine (n-C14:0) [cytosol]. 2-Acyl-sn-glycero-3-phosphoethanolamine (n-C14:0) transporter via facilitated diffusion (periplasm), no gene assigned.
- 2-Acyl-sn-glycero-3-phosphoethanolamine (n-C14:1) [periplasm] → 2-Acyl-sn-glycero-3-phosphoethanolamine (n-C14:1) [cytosol]. 2-Acyl-sn-glycero-3-phosphoethanolamine (n-C14:1) transporter via facilitated diffusion (periplasm), no gene assigned.
- 2-Acyl-sn-glycero-3-phosphoethanolamine (n-C16:1) [periplasm] → 2-Acyl-sn-glycero-3-phosphoethanolamine (n-C16:1) [cytosol]. 2-Acyl-sn-glycero-3-phosphoethanolamine (n-C16:1) transporter via facilitated diffusion (periplasm), no gene assigned.
- 2-Acyl-sn-glycero-3-phosphoethanolamine (n-C18:1) [periplasm] → 2-Acyl-sn-glycero-3-phosphoethanolamine (n-C18:1) [cytosol]. 2-Acyl-sn-glycero-3-phosphoethanolamine (n-C18:1) transporter via facilitated diffusion (periplasm), no gene assigned.
- 2-Acyl-sn-glycero-3-phosphoglycerol (n-C12:0) [periplasm] → 2-Acyl-sn-glycero-3-phosphoglycerol (n-C12:0) [cytosol]. 2-Acyl-sn-glycero-3-phosphoglycerol (n-C12:0) transporter via facilitated diffusion (periplasm), no gene assigned.
- 2-Acyl-sn-glycero-3-phosphoglycerol (n-C14:0) [periplasm] → 2-Acyl-sn-glycero-3-phosphoglycerol (n-C14:0) [cytosol]. 2-Acyl-sn-glycero-3-phosphoglycerol (n-C14:0) transporter via facilitated diffusion (periplasm), no gene assigned.
- 2-Acyl-sn-glycero-3-phosphoglycerol (n-C18:1) [periplasm] → 2-Acyl-sn-glycero-3-phosphoglycerol (n-C18:1) [cytosol]. 2-Acyl-sn-glycero-3-phosphoglycerol (n-C18:1) transporter via facilitated diffusion (periplasm), no gene assigned.
- H+ [periplasm] + 4-Hydroxy-L-threonine [periplasm] ⇌ 4-Hydroxy-L-threonine [cytosol] + H+ [cytosol]. 4-hydroxy-L-threonine transport, no gene assigned.
- Adenine [periplasm] + H+ [periplasm] ⇌ Adenine [cytosol] + H+ [cytosol]. Adenine transport via proton symport (reversible) (periplasm), encoded by WP_012802769.1.
- Ornithine [cytosol] + L-Arginine [periplasm] ⇌ L-Arginine [cytosol] + Ornithine [periplasm]. Arginine/ornithine antiporter (periplasm), encoded by WP_015778936.1.
- L-Asparagine [periplasm] + H+ [periplasm] ⇌ L-Asparagine [cytosol] + H+ [cytosol]. L-asparagine reversible transport via proton symport (periplasm), no gene assigned.
- ATP [cytosol] + H2O [cytosol] + L-Carnitine [periplasm] → ADP [cytosol] + L-Carnitine [cytosol] + H+ [cytosol] + Phosphate [cytosol]. L-carnitine transport via ABC system (periplasm), no gene assigned.
- L-Carnitine [periplasm] + H+ [periplasm] ⇌ L-Carnitine [cytosol] + H+ [cytosol]. L-carnitine outward transport (H+ antiport), encoded by WP_012802612.1.
- ATP [cytosol] + H2O [cytosol] + D-Carnitine [periplasm] → ADP [cytosol] + D-Carnitine [cytosol] + H+ [cytosol] + Phosphate [cytosol]. D-carnitine transport via ABC system (periplasm), no gene assigned.
- D-Carnitine [periplasm] + H+ [periplasm] ⇌ D-Carnitine [cytosol] + H+ [cytosol]. D-carnitine outward transport (H+ antiport), encoded by WP_012802612.1.
- ATP [cytosol] + H2O [cytosol] + Crotonobetaine [periplasm] → ADP [cytosol] + Crotonobetaine [cytosol] + H+ [cytosol] + Phosphate [cytosol]. Crotonobetaine transport via ABC system (periplasm), no gene assigned.
- Crotonobetaine [periplasm] + H+ [periplasm] ⇌ Crotonobetaine [cytosol] + H+ [cytosol]. Cronobetaine outward transport (H+ antiport), encoded by WP_012802612.1.
- ATP [cytosol] + H2O [cytosol] + L-Cysteine [periplasm] → ADP [cytosol] + L-Cysteine [cytosol] + H+ [cytosol] + Phosphate [cytosol]. L-cysteine uptake via ABC system (periplasm) (EC 3.6.3.21), encoded by WP_041225301.1 and WP_041225696.1 and WP_041225697.1.
- ATP [cytosol] + Enterochelin [cytosol] + H2O [cytosol] → ADP [cytosol] + H+ [cytosol] + Phosphate [cytosol] + Enterochelin [periplasm]. Enterochelin transport2 via ABC system periplasm, encoded by WP_012803411.1.
- Glycine betaine [periplasm] + H+ [periplasm] → Glycine betaine [cytosol] + H+ [cytosol]. Glycine betaine transport via proton symport (periplasm), encoded by WP_012802612.1.
- Glycerol [cytosol] ⇌ Glycerol [periplasm]. Glycerol transport via channel (periplasm), spontaneous (no gene).
- H2O [periplasm] ⇌ H2O [cytosol]. H2O transport via diffusion (periplasm), spontaneous (no gene).
- ATP [cytosol] + H2O [cytosol] + L-Methionine [periplasm] → ADP [cytosol] + H+ [cytosol] + L-Methionine [cytosol] + Phosphate [cytosol]. L-methionine transport via ABC system (periplasm), encoded by (WP_012803217.1 and WP_041225230.1) or (WP_012803217.1 and WP_041225230.1 and WP_041225566.1).
- ATP [cytosol] + H2O [cytosol] + 1,2-didodecanoyl-sn-glycerol 3-phosphate [cytosol] → ADP [cytosol] + H+ [cytosol] + Phosphate [cytosol] + 1,2-didodecanoyl-sn-glycerol 3-phosphate [periplasm]. Phosphatidate transport via ABC system (n-C12:0, periplasm), encoded by WP_012802779.1 or WP_015778822.1.
- ATP [cytosol] + H2O [cytosol] + 1,2-ditetradecanoyl-sn-glycerol 3-phosphate [cytosol] → ADP [cytosol] + H+ [cytosol] + Phosphate [cytosol] + 1,2-ditetradecanoyl-sn-glycerol 3-phosphate [periplasm]. Phosphatidate transport via ABC system (n-C14:0, periplasm), encoded by WP_012802779.1 or WP_015778822.1.
- ATP [cytosol] + H2O [cytosol] + 1,2-dihexadecanoyl-sn-glycerol 3-phosphate [cytosol] → ADP [cytosol] + H+ [cytosol] + Phosphate [cytosol] + 1,2-dihexadecanoyl-sn-glycerol 3-phosphate [periplasm]. Phosphatidate transport via ABC system (n-C16:0, periplasm), encoded by WP_012802779.1 or WP_015778822.1.
- ATP [cytosol] + H2O [cytosol] + 1,2-dihexadec-9-enoyl-sn-glycerol 3-phosphate [cytosol] → ADP [cytosol] + H+ [cytosol] + Phosphate [cytosol] + 1,2-dihexadec-9-enoyl-sn-glycerol 3-phosphate [periplasm]. Phosphatidate transport via ABC system (n-C16:1, periplasm), encoded by WP_012802779.1 or WP_015778822.1.
- ATP [cytosol] + H2O [cytosol] + 1,2-dioctadecanoyl-sn-glycerol 3-phosphate [cytosol] → ADP [cytosol] + H+ [cytosol] + Phosphate [cytosol] + 1,2-dioctadecanoyl-sn-glycerol 3-phosphate [periplasm]. Phosphatidate transport via ABC system (n-C18:0, periplasm), encoded by WP_012802779.1 or WP_015778822.1.
- ATP [cytosol] + H2O [cytosol] + 1,2-dioctadec-11-enoyl-sn-glycerol 3-phosphate [cytosol] → ADP [cytosol] + H+ [cytosol] + Phosphate [cytosol] + 1,2-dioctadec-11-enoyl-sn-glycerol 3-phosphate [periplasm]. Phosphatidate transport via ABC system (n-C18:1, periplasm), encoded by WP_012802779.1 or WP_015778822.1.
- ATP [cytosol] + H2O [cytosol] + Phosphatidylethanolamine (didodecanoyl, n-C12:0) [cytosol] → ADP [cytosol] + H+ [cytosol] + Phosphate [cytosol] + Phosphatidylethanolamine (didodecanoyl, n-C12:0) [periplasm]. Phosphatidylethanolamine transport via ABC system (n-C12:0, periplasm), encoded by WP_012802779.1 or WP_015778822.1.
- ATP [cytosol] + H2O [cytosol] + Phosphatidylethanolamine (ditetradecanoyl, n-C14:0) [cytosol] → ADP [cytosol] + H+ [cytosol] + Phosphate [cytosol] + Phosphatidylethanolamine (ditetradecanoyl, n-C14:0) [periplasm]. Phosphatidylethanolamine transport via ABC system (n-C14:0, periplasm), encoded by WP_012802779.1 or WP_015778822.1.
- ATP [cytosol] + H2O [cytosol] + Phosphatidylethanolamine (ditetradec-7-enoyl, n-C14:1) [cytosol] → ADP [cytosol] + H+ [cytosol] + Phosphate [cytosol] + Phosphatidylethanolamine (ditetradec-7-enoyl, n-C14:1) [periplasm]. Phosphatidylethanolamine transport via ABC system (n-C14:1, periplasm), encoded by WP_012802779.1 or WP_015778822.1.
- ATP [cytosol] + H2O [cytosol] + Phosphatidylethanolamine (dihexadec-9enoyl, n-C16:1) [cytosol] → ADP [cytosol] + H+ [cytosol] + Phosphate [cytosol] + Phosphatidylethanolamine (dihexadec-9enoyl, n-C16:1) [periplasm]. Phosphatidylethanolamine transport via ABC system (n-C16:1, periplasm), encoded by WP_012802779.1 or WP_015778822.1.
- ATP [cytosol] + H2O [cytosol] + Phosphatidylethanolamine (dioctadec-11-enoyl, n-C18:1) [cytosol] → ADP [cytosol] + H+ [cytosol] + Phosphate [cytosol] + Phosphatidylethanolamine (dioctadec-11-enoyl, n-C18:1) [periplasm]. Phosphatidylethanolamine transport via ABC system (n-C18:1, periplasm), encoded by WP_012802779.1 or WP_015778822.1.
- ATP [cytosol] + H2O [cytosol] + Phosphatidylglycerol (didodecanoyl, n-C12:0) [cytosol] → ADP [cytosol] + H+ [cytosol] + Phosphate [cytosol] + Phosphatidylglycerol (didodecanoyl, n-C12:0) [periplasm]. Phosphatidylglycerol transport via ABC system (n-C12:0, periplasm), encoded by WP_012802779.1 or WP_015778822.1.
- ATP [cytosol] + H2O [cytosol] + Phosphatidylglycerol (ditetradecanoyl, n-C14:0) [cytosol] → ADP [cytosol] + H+ [cytosol] + Phosphate [cytosol] + Phosphatidylglycerol (ditetradecanoyl, n-C14:0) [periplasm]. Phosphatidylglycerol transport via ABC system (n-C14:0, periplasm), encoded by WP_012802779.1 or WP_015778822.1.
- ATP [cytosol] + H2O [cytosol] + Phosphatidylglycerol (dihexadecanoyl, n-C16:0) [cytosol] → ADP [cytosol] + H+ [cytosol] + Phosphate [cytosol] + Phosphatidylglycerol (dihexadecanoyl, n-C16:0) [periplasm]. Phosphatidylglycerol transport via ABC system (n-C16:0, periplasm), encoded by WP_012802779.1 or WP_015778822.1.
- ATP [cytosol] + H2O [cytosol] + Phosphatidylglycerol (dihexadec-9-enoyl, n-C16:1) [cytosol] → ADP [cytosol] + H+ [cytosol] + Phosphate [cytosol] + Phosphatidylglycerol (dihexadec-9-enoyl, n-C16:1) [periplasm]. Phosphatidylglycerol transport via ABC system (n-C16:1, periplasm), encoded by WP_012802779.1 or WP_015778822.1.
- ATP [cytosol] + H2O [cytosol] + Phosphatidylglycerol (dioctadecanoyl, n-C18:0) [cytosol] → ADP [cytosol] + H+ [cytosol] + Phosphate [cytosol] + Phosphatidylglycerol (dioctadecanoyl, n-C18:0) [periplasm]. Phosphatidylglycerol transport via ABC system (n-C18:0, periplasm), encoded by WP_012802779.1 or WP_015778822.1.
- ATP [cytosol] + H2O [cytosol] + Phosphatidylglycerol (dioctadec-11-enoyl, n-C18:1) [cytosol] → ADP [cytosol] + H+ [cytosol] + Phosphate [cytosol] + Phosphatidylglycerol (dioctadec-11-enoyl, n-C18:1) [periplasm]. Phosphatidylglycerol transport via ABC system (n-C18:1, periplasm), encoded by WP_012802779.1 or WP_015778822.1.
- ATP [cytosol] + H2O [cytosol] + Phosphatidylglycerophosphate (didodecanoyl, n-C12:0) [cytosol] → ADP [cytosol] + H+ [cytosol] + Phosphate [cytosol] + Phosphatidylglycerophosphate (didodecanoyl, n-C12:0) [periplasm]. Phosphatidylglycerophosphate transport via ABC system (n-C12:0, periplasm), encoded by WP_012802779.1 or WP_015778822.1.
- ATP [cytosol] + H2O [cytosol] + Phosphatidylglycerophosphate (ditetradecanoyl, n-C14:0) [cytosol] → ADP [cytosol] + H+ [cytosol] + Phosphate [cytosol] + Phosphatidylglycerophosphate (ditetradecanoyl, n-C14:0) [periplasm]. Phosphatidylglycerophosphate transport via ABC system (n-C14:0, periplasm), encoded by WP_012802779.1 or WP_015778822.1.
- ATP [cytosol] + H2O [cytosol] + Phosphatidylglycerophosphate (dioctadecanoyl, n-C18:0) [cytosol] → ADP [cytosol] + H+ [cytosol] + Phosphate [cytosol] + Phosphatidylglycerophosphate (dioctadecanoyl, n-C18:0) [periplasm]. Phosphatidylglycerophosphate transport via ABC system (n-C18:0, periplasm), encoded by WP_012802779.1 or WP_015778822.1.
- ATP [cytosol] + H2O [cytosol] + Phosphatidylglycerophosphate (dioctadec-11-enoyl, n-C18:1) [cytosol] → ADP [cytosol] + H+ [cytosol] + Phosphate [cytosol] + Phosphatidylglycerophosphate (dioctadec-11-enoyl, n-C18:1) [periplasm]. Phosphatidylglycerophosphate transport via ABC system (n-C18:1, periplasm), encoded by WP_012802779.1 or WP_015778822.1.
- ATP [cytosol] + H2O [cytosol] + Protoheme [cytosol] → ADP [cytosol] + H+ [cytosol] + Phosphate [cytosol] + Protoheme [periplasm]. Protoheme transport via ABC system (periplasm) (EC 3.6.3.41), no gene assigned.
- Sodium [periplasm] + (R)-Pantothenate [periplasm] → Sodium [cytosol] + (R)-Pantothenate [cytosol]. Pantothenate sodium symporter (periplasm), encoded by WP_015778673.1.
- Sodium [periplasm] + Propionate (n-C3:0) [periplasm] → Sodium [cytosol] + Propionate (n-C3:0) [cytosol]. Na+/Propionate symporter (periplasm), encoded by WP_012803352.1.
- H+ [periplasm] + L-Proline [periplasm] ⇌ H+ [cytosol] + L-Proline [cytosol]. L-proline reversible transport via proton symport (periplasm), encoded by WP_012802612.1.
- Sodium [periplasm] + L-Proline [periplasm] → Sodium [cytosol] + L-Proline [cytosol]. Na+/Proline-L symporter (periplasm), encoded by WP_012803352.1.
- ATP [cytosol] + H2O [cytosol] + Salmochelin-S4 [cytosol] → ADP [cytosol] + H+ [cytosol] + Phosphate [cytosol] + Salmochelin-S4 [periplasm]. Salmochelin S4 transport via ABC system periplasm, encoded by WP_012803411.1.
- H+ [periplasm] + L-Serine [periplasm] ⇌ H+ [cytosol] + L-Serine [cytosol]. L-serine reversible transport via proton symport (periplasm), no gene assigned.
- Sodium [periplasm] + L-Serine [periplasm] → Sodium [cytosol] + L-Serine [cytosol]. L-serine via sodium symport (periplasm), encoded by WP_041225498.1.
- Sodium [periplasm] + L-Threonine [periplasm] → Sodium [cytosol] + L-Threonine [cytosol]. L-threonine  via sodium symport (periplasm), encoded by WP_041225498.1.
- H+ [periplasm] + Arsenate [periplasm] ⇌ Arsenate [cytosol] + H+ [cytosol]. Arsenate reversible transport via symport (periplasm), encoded by WP_012802814.1.
- Arsenate [cytosol] + Sodium [periplasm] → Sodium [cytosol] + Arsenate [periplasm]. Arsenate transporter via sodium antiport (periplasm), no gene assigned.
- Formate [periplasm] + H+ [periplasm] → Formate [cytosol] + H+ [cytosol]. Formate transport via proton symport (uptake only, periplasm), encoded by WP_012802526.1.
- Formate [cytosol] → Formate [periplasm]. Formate transport via diffusion (cytoplasm to periplasm), encoded by WP_012802526.1.

Subsystem: Transport, Inner Membrane